Biosynthesis of cofactors - Amycolatopsis sp. EV170708-02-1 (part 1 of 2)
KEGG pathway amye01240
Organism: Amycolatopsis sp. EV170708-02-1 (Prokaryotes > Bacteria > Actinomycetota > Amycolatopsis)
Genes are placed on KEGG's reference pathway by orthology. The organism may not use every step.
Class: Pathway map

Cobalamin biosynthesis, cobyrinate a,c-diamide => cobalamin (module M00122, complete in this genome):
1) Cob(II)yrinate a,c diamide => Adenosyl cobyrinate a,c diamide. 2 ATP + 2 Cob(II)yrinate a,c diamide + [Reduced NADPH---hemoprotein reductase] <=> 2 Triphosphate + 2 Adenosyl cobyrinate a,c diamide + [Oxidized NADPH---hemoprotein reductase] (R12184, EC 2.5.1.17). Catalysed by cob(I)alamin adenosyltransferase: cobO (MJQ72_32630).
2) Adenosyl cobyrinate a,c diamide => Adenosyl cobyrinate hexaamide. Adenosyl cobyrinate a,c diamide + 4 L-Glutamine + 4 ATP + 4 H2O <=> Adenosyl cobyrinate hexaamide + 4 L-Glutamate + 4 Orthophosphate + 4 ADP (R05225, EC 6.3.5.10). Catalysed by adenosylcobyric acid synthase: MJQ72_32585.
3) Adenosyl cobyrinate hexaamide => Adenosyl cobinamide. ATP + Adenosyl cobyrinate hexaamide + (R)-1-Aminopropan-2-ol <=> ADP + Orthophosphate + Adenosyl cobinamide (R07302, EC 6.3.1.10). Catalysed by adenosylcobinamide-phosphate synthase: MJQ72_32590, MJQ72_35660.
4) Adenosyl cobinamide => Adenosyl cobinamide phosphate. Adenosyl cobinamide + ATP <=> Adenosyl cobinamide phosphate + ADP (R05221, EC 2.7.1.156). Catalysed by adenosylcobinamide kinase / adenosylcobinamide-phosphate guanylyltransferase: MJQ72_32595. Alternatively: Adenosyl cobinamide + GTP <=> Adenosyl cobinamide phosphate + GDP (R06558, EC 2.7.1.156). Catalysed by adenosylcobinamide kinase / adenosylcobinamide-phosphate guanylyltransferase: MJQ72_32595.
- Alternative to steps 3-4: Adenosyl cobyrinate hexaamide => Adenosyl cobinamide phosphate. Adenosyl cobyrinate hexaamide + D-1-Aminopropan-2-ol O-phosphate + ATP <=> Adenosyl cobinamide phosphate + ADP + Orthophosphate (R06529, EC 6.3.1.10). Catalysed by adenosylcobinamide-phosphate synthase: MJQ72_32590, MJQ72_35660.
5) Adenosyl cobinamide phosphate => Adenosine-GDP-cobinamide. Adenosyl cobinamide phosphate + GTP <=> Adenosine-GDP-cobinamide + Diphosphate (R05222, EC 2.7.7.62). Catalysed by adenosylcobinamide kinase / adenosylcobinamide-phosphate guanylyltransferase: MJQ72_32595.
6) New starting compound: Dimethylbenzimidazole => N1-(5-Phospho-alpha-D-ribosyl)-5,6-dimethylbenzimidazole. Nicotinate D-ribonucleotide + Dimethylbenzimidazole <=> Nicotinate + N1-(5-Phospho-alpha-D-ribosyl)-5,6-dimethylbenzimidazole + H+ (R04148, EC 2.4.2.21). Catalysed by nicotinate-nucleotide--dimethylbenzimidazole phosphoribosyltransferase: cobT (MJQ72_28015), cobT (MJQ72_32600).
7) N1-(5-Phospho-alpha-D-ribosyl)-5,6-dimethylbenzimidazole => alpha-Ribazole. N1-(5-Phospho-alpha-D-ribosyl)-5,6-dimethylbenzimidazole + H2O <=> alpha-Ribazole + Orthophosphate (R04594, EC 3.1.3.73). Catalysed by ribonuclease H / adenosylcobalamin/alpha-ribazole phosphatase: MJQ72_35620.
8) Adenosine-GDP-cobinamide + alpha-Ribazole => Cobamide coenzyme. Cobamide coenzyme + GMP <=> Adenosine-GDP-cobinamide + alpha-Ribazole (R05223, EC 2.7.8.26). Catalysed by adenosylcobinamide-GDP ribazoletransferase: MJQ72_32605.

Pyrimidine ribonucleotide biosynthesis, UMP => UDP/UTP,CDP/CTP (module M00052, complete in this genome):
1) UMP <=> UDP. ATP + UMP <=> ADP + UDP (R00158, EC 2.7.4.22). Catalysed by uridylate kinase: pyrH (MJQ72_28835).
2) UDP <=> UTP. ATP + UDP <=> ADP + UTP (R00156, EC 2.7.4.6). Catalysed by nucleoside-diphosphate kinase: ndk (MJQ72_31105).
3) UTP => CTP. ATP + UTP + Ammonia <=> ADP + Orthophosphate + CTP (R00571, EC 6.3.4.2). Catalysed by CTP synthase: MJQ72_23580. Alternatively: ATP + UTP + L-Glutamine + H2O <=> ADP + Orthophosphate + CTP + L-Glutamate (R00573, EC 6.3.4.2). Catalysed by CTP synthase: MJQ72_23580.
4) CTP <=> CDP. ATP + CDP <=> ADP + CTP (R00570, EC 2.7.4.6). Catalysed by nucleoside-diphosphate kinase: ndk.

NAD biosynthesis, aspartate => quinolinate => NAD (module M00115, complete in this genome):
1) L-Aspartate => Iminoaspartate. L-Aspartate + Oxygen <=> Iminoaspartate + Hydrogen peroxide (R00481, EC 1.4.3.16). Catalysed by L-aspartate oxidase: MJQ72_27780.
2) Iminoaspartate => Quinolinate. Quinolinate + 2 H2O + Orthophosphate <=> Iminoaspartate + Glycerone phosphate (R04292, EC 2.5.1.72). Catalysed by quinolinate synthase: nadA (MJQ72_27785).
3) Quinolinate => Nicotinate D-ribonucleotide. Nicotinate D-ribonucleotide + Diphosphate + CO2 <=> Quinolinate + 5-Phospho-alpha-D-ribose 1-diphosphate (R03348, EC 2.4.2.19). Catalysed by nicotinate-nucleotide pyrophosphorylase (carboxylating): nadC (MJQ72_27775).
4) Nicotinate D-ribonucleotide => Deamino-NAD+. ATP + Nicotinate D-ribonucleotide <=> Diphosphate + Deamino-NAD+ (R03005, EC 2.7.7.18). Catalysed by nicotinate-nucleotide adenylyltransferase: nadD (MJQ72_31005).
5) Deamino-NAD+ => NAD+. ATP + Deamino-NAD+ + L-Glutamine + H2O <=> AMP + Diphosphate + NAD+ + L-Glutamate (R00257, EC 6.3.5.1). Catalysed by NAD+ synthase (glutamine-hydrolysing): MJQ72_35375.

Pantothenate biosynthesis, valine/L-aspartate => pantothenate (module M00119, complete in this genome):
1) L-Valine <=> 3-Methyl-2-oxobutanoic acid. L-Valine + 2-Oxoglutarate <=> 3-Methyl-2-oxobutanoic acid + L-Glutamate (R01214, EC 2.6.1.42). Catalysed by branched-chain amino acid aminotransferase: MJQ72_28020.
2) 3-Methyl-2-oxobutanoic acid => 2-Dehydropantoate. 5,10-Methylenetetrahydrofolate + 3-Methyl-2-oxobutanoic acid + H2O <=> Tetrahydrofolate + 2-Dehydropantoate (R01226, EC 2.1.2.11). Catalysed by 3-methyl-2-oxobutanoate hydroxymethyltransferase: panB (MJQ72_35400).
3) 2-Dehydropantoate => (R)-Pantoate. (R)-Pantoate + NADP+ <=> 2-Dehydropantoate + NADPH + H+ (R02472, EC 1.1.1.169). Catalysed by 2-dehydropantoate 2-reductase: MJQ72_06160.
4) New starting compound: L-Aspartate => beta-Alanine. L-Aspartate <=> beta-Alanine + CO2 (R00489, EC 4.1.1.11). Catalysed by aspartate 1-decarboxylase: MJQ72_11965.
5) (R)-Pantoate + beta-Alanine => Pantothenate. ATP + (R)-Pantoate + beta-Alanine <=> AMP + Diphosphate + Pantothenate (R02473, EC 6.3.2.1). Catalysed by pantoate--beta-alanine ligase: panC (MJQ72_11960).

Coenzyme A biosynthesis, pantothenate => CoA (module M00120, complete in this genome):
1) Pantothenate => D-4'-Phosphopantothenate. ATP + Pantothenate <=> ADP + D-4'-Phosphopantothenate (R03018, EC 2.7.1.33). Catalysed by type I pantothenate kinase: coaA (MJQ72_40905); type III pantothenate kinase: MJQ72_11970.
2) D-4'-Phosphopantothenate => (R)-4'-Phosphopantothenoyl-L-cysteine. CTP + D-4'-Phosphopantothenate + L-Cysteine <=> CMP + Diphosphate + (R)-4'-Phosphopantothenoyl-L-cysteine (R04231, EC 6.3.2.5). Catalysed by phosphopantothenoylcysteine decarboxylase / phosphopantothenate---cysteine ligase: coaBC (MJQ72_03015).
3) (R)-4'-Phosphopantothenoyl-L-cysteine => Pantetheine 4'-phosphate. (R)-4'-Phosphopantothenoyl-L-cysteine <=> Pantetheine 4'-phosphate + CO2 (R03269, EC 4.1.1.36). Catalysed by phosphopantothenoylcysteine decarboxylase / phosphopantothenate---cysteine ligase: coaBC.
4) Pantetheine 4'-phosphate => Dephospho-CoA. ATP + Pantetheine 4'-phosphate <=> Diphosphate + Dephospho-CoA (R03035, EC 2.7.7.3). Catalysed by pantetheine-phosphate adenylyltransferase: coaD (MJQ72_29790).
5) Dephospho-CoA => CoA. ATP + Dephospho-CoA <=> ADP + CoA (R00130, EC 2.7.1.24). Catalysed by dephospho-CoA kinase: coaE (MJQ72_24205).

Biotin biosynthesis, pimeloyl-ACP/CoA => biotin (module M00123, complete in this genome):
1) Pimeloyl-[acyl-carrier protein] => 8-Amino-7-oxononanoate. Pimeloyl-[acyl-carrier protein] + L-Alanine <=> 8-Amino-7-oxononanoate + Acyl-carrier protein + CO2 (R10124, EC 2.3.1.47). Catalysed by 8-amino-7-oxononanoate synthase: MJQ72_28550.
2) New starting compound: Pimeloyl-CoA => 8-Amino-7-oxononanoate. Pimeloyl-CoA + L-Alanine <=> 8-Amino-7-oxononanoate + CoA + CO2 (R03210, EC 2.3.1.47). Catalysed by 8-amino-7-oxononanoate synthase: MJQ72_28550.
3) 8-Amino-7-oxononanoate => 7,8-Diaminononanoate. S-Adenosyl-L-methionine + 8-Amino-7-oxononanoate <=> S-Adenosyl-4-methylthio-2-oxobutanoate + 7,8-Diaminononanoate (R03231, EC 2.6.1.62). Catalysed by adenosylmethionine---8-amino-7-oxononanoate aminotransferase: MJQ72_27835.
4) 7,8-Diaminononanoate => Dethiobiotin. ATP + 7,8-Diaminononanoate + CO2 <=> ADP + Orthophosphate + Dethiobiotin (R03182, EC 6.3.3.3). Catalysed by dethiobiotin synthetase: bioD (MJQ72_27820).
5) Dethiobiotin => Biotin. Dethiobiotin + Sulfur donor + 2 S-Adenosyl-L-methionine + 2 e- + 2 H+ <=> Biotin + 2 L-Methionine + 2 5'-Deoxyadenosine (R01078, EC 2.8.1.6). Catalysed by biotin synthase: bioB (MJQ72_27815).

Adenine ribonucleotide biosynthesis, IMP => ADP,ATP (module M00049, complete in this genome):
1) IMP => N6-(1,2-Dicarboxyethyl)-AMP. GTP + IMP + L-Aspartate <=> GDP + Orthophosphate + N6-(1,2-Dicarboxyethyl)-AMP (R01135, EC 6.3.4.4). Catalysed by adenylosuccinate synthase: MJQ72_09720, MJQ72_43315.
2) N6-(1,2-Dicarboxyethyl)-AMP => AMP. N6-(1,2-Dicarboxyethyl)-AMP <=> Fumarate + AMP (R01083, EC 4.3.2.2). Catalysed by adenylosuccinate lyase: purB (MJQ72_43430).
3) AMP => ADP. ATP + AMP <=> 2 ADP (R00127, EC 2.7.4.3). Catalysed by adenylate kinase: MJQ72_38080.
4) ADP => ATP. ATP + NDP <=> ADP + Nucleoside triphosphate (R00331, EC 2.7.4.6). Catalysed by nucleoside-diphosphate kinase: ndk.

Lipoic acid biosynthesis, plants and bacteria, octanoyl-ACP => dihydrolipoyl-E2/H (module M00881, complete in this genome):
1) Octanoyl-[acp] => [Lipoyl-carrier protein E2]-N6-octanoyl-L-lysine. Octanoyl-[acp] + Lipoyl-carrier protein E2 <=> [Lipoyl-carrier protein E2]-N6-octanoyl-L-lysine + Acyl-carrier protein (R12427, EC 2.3.1.181). Catalysed by lipoyl(octanoyl) transferase: lipB (MJQ72_28090).
2) [Lipoyl-carrier protein E2]-N6-octanoyl-L-lysine => Enzyme N6-(dihydrolipoyl)lysine. [Lipoyl-carrier protein E2]-N6-octanoyl-L-lysine + [Fe-S] cluster scaffold protein carrying a [4Fe-4S]2+ cluster + 2 S-Adenosyl-L-methionine + 2 Reduced [2Fe-2S] ferredoxin + 8 H+ <=> Enzyme N6-(dihydrolipoyl)lysine + [Fe-S] cluster scaffold protein + 2 Hydrogen sulfide + 4 Fe2+ + 2 L-Methionine + 2 5'-Deoxyadenosine + 2 Oxidized [2Fe-2S] ferredoxin (R12423, EC 2.8.1.8). Catalysed by lipoyl synthase: lipA (MJQ72_28115), lipA (MJQ72_29640).
3) From the substrate of step 1: Octanoyl-[acp] => [Glycine cleavage system H]-N6-octanoyl-L-lysine. Octanoyl-[acp] + Glycine cleavage system H <=> [Glycine cleavage system H]-N6-octanoyl-L-lysine + Acyl-carrier protein (R12428, EC 2.3.1.181). Catalysed by lipoyl(octanoyl) transferase: lipB.
4) [Glycine cleavage system H]-N6-octanoyl-L-lysine => Dihydrolipoylprotein. [Glycine cleavage system H]-N6-octanoyl-L-lysine + [Fe-S] cluster scaffold protein carrying a [4Fe-4S]2+ cluster + 2 S-Adenosyl-L-methionine + 2 Reduced [2Fe-2S] ferredoxin + 8 H+ <=> Dihydrolipoylprotein + [Fe-S] cluster scaffold protein + 2 Hydrogen sulfide + 4 Fe2+ + 2 L-Methionine + 2 5'-Deoxyadenosine + 2 Oxidized [2Fe-2S] ferredoxin (R12424, EC 2.8.1.8). Catalysed by lipoyl synthase: lipA.

Cobalamin biosynthesis, aerobic, uroporphyrinogen III => precorrin 2 => cobyrinate a,c-diamide (module M00925, partly present):
1) Uroporphyrinogen III => Precorrin 2. 2 S-Adenosyl-L-methionine + Uroporphyrinogen III <=> 2 S-Adenosyl-L-homocysteine + Precorrin 2 (R03194, EC 2.1.1.107). Catalysed by uroporphyrinogen III methyltransferase / synthase: MJQ72_39235.
2) Precorrin 2 => Precorrin 3A. S-Adenosyl-L-methionine + Precorrin 2 <=> S-Adenosyl-L-homocysteine + Precorrin 3A + H+ (R03948, EC 2.1.1.130). Catalysed by precorrin-2 C20-methyltransferase / precorrin-3B C17-methyltransferase: MJQ72_32680.
3) Precorrin 3A => Precorrin 3B. Precorrin 3A + Oxygen + NADH + H+ <=> Precorrin 3B + NAD+ + H2O (R05217, EC 1.14.13.83). Catalysed by precorrin-3B synthase: MJQ72_32690.
4) Precorrin 3B => Precorrin 4. S-Adenosyl-L-methionine + Precorrin 3B <=> S-Adenosyl-L-homocysteine + Precorrin 4 (R05180, EC 2.1.1.131). Catalysed by precorrin-2 C20-methyltransferase / precorrin-3B C17-methyltransferase: MJQ72_32680.
5) Precorrin 4 => Precorrin 5. S-Adenosyl-L-methionine + Precorrin 4 <=> S-Adenosyl-L-homocysteine + Precorrin 5 (R05181, EC 2.1.1.133). Catalysed by precorrin-4/cobalt-precorrin-4 C11-methyltransferase: cobM (MJQ72_32645).
6) Precorrin 5 => Precorrin 6X. Reaction R05219. No gene is listed for this step.
7) Precorrin 6X => Precorrin 6Y. Precorrin 6Y + NADP+ <=> Precorrin 6X + NADPH + H+ (R05150, EC 1.3.1.54). Catalysed by precorrin-6A/cobalt-precorrin-6A reductase: MJQ72_32655.
8) Precorrin 6Y => Precorrin 8X. 2 S-Adenosyl-L-methionine + Precorrin 6Y <=> 2 S-Adenosyl-L-homocysteine + Precorrin 8X + CO2 (R05149, EC 2.1.1.132). Catalysed by precorrin-6B C5,15-methyltransferase / cobalt-precorrin-6B C5,C15-methyltransferase: cbiE (MJQ72_32640).
9) Precorrin 8X <=> Hydrogenobyrinate (R05177, EC 5.4.99.61). Catalysed by precorrin-8X/cobalt-precorrin-8 methylmutase: MJQ72_32685.
10) Hydrogenobyrinate => Hydrogenobyrinate a,c diamide. Hydrogenobyrinate + 2 L-Glutamine + 2 ATP + 2 H2O <=> Hydrogenobyrinate a,c diamide + 2 Orthophosphate + 2 L-Glutamate + 2 ADP (R05224, EC 6.3.5.9). Catalysed by cobyrinic acid a,c-diamide synthase: MJQ72_32625.
11) Hydrogenobyrinate a,c diamide => Cob(II)yrinate a,c diamide. Hydrogenobyrinate a,c diamide + Cobalt ion + ATP + H2O <=> Cob(II)yrinate a,c diamide + Orthophosphate + ADP + H+ (R05227, EC 6.6.1.2). Catalysed by cobaltochelatase CobN: cobN (MJQ72_32750); cobaltochelatase CobS: MJQ72_22065; cobaltochelatase CobT: MJQ72_22070.

Heme biosynthesis, plants and bacteria, glutamate => heme (module M00121, partly present):
1) L-Glutamate => L-Glutamyl-tRNA(Glu). tRNA(Glu) + L-Glutamate + ATP <=> L-Glutamyl-tRNA(Glu) + Diphosphate + AMP (R05578, EC 6.1.1.17). Catalysed by glutamyl-tRNA synthetase: MJQ72_24500.
2) L-Glutamyl-tRNA(Glu) => (S)-4-Amino-5-oxopentanoate. L-Glutamyl-tRNA(Glu) + NADPH + H+ <=> (S)-4-Amino-5-oxopentanoate + tRNA(Glu) + NADP+ (R04109, EC 1.2.1.70). Catalysed by glutamyl-tRNA reductase: MJQ72_39245.
3) (S)-4-Amino-5-oxopentanoate => 5-Aminolevulinate. 5-Aminolevulinate <=> (S)-4-Amino-5-oxopentanoate (R02272, EC 5.4.3.8). Catalysed by glutamate-1-semialdehyde 2,1-aminomutase: MJQ72_38760, hemL (MJQ72_39195).
4) 5-Aminolevulinate => Porphobilinogen. 2 5-Aminolevulinate <=> Porphobilinogen + 2 H2O (R00036, EC 4.2.1.24). Catalysed by porphobilinogen synthase: hemB (MJQ72_39220).
5) Porphobilinogen => Hydroxymethylbilane. 4 Porphobilinogen + H2O <=> Hydroxymethylbilane + 4 Ammonia (R00084, EC 2.5.1.61). Catalysed by hydroxymethylbilane synthase: hemC (MJQ72_39240).
6) Hydroxymethylbilane => Uroporphyrinogen III. Hydroxymethylbilane <=> Uroporphyrinogen III + H2O (R03165, EC 4.2.1.75). Catalysed by uroporphyrinogen-III synthase: MJQ72_35855, MJQ72_35880; uroporphyrinogen III methyltransferase / synthase: MJQ72_39235.
7) Uroporphyrinogen III => Coproporphyrinogen III. Uroporphyrinogen III <=> Coproporphyrinogen III + 4 CO2 (R03197, EC 4.1.1.37). Catalysed by uroporphyrinogen decarboxylase: hemE (MJQ72_03630).
8) Coproporphyrinogen III => Protoporphyrinogen IX. Reaction R03220 or R06895. No gene is listed for this step.
9) Protoporphyrinogen IX => Protoporphyrin. Protoporphyrinogen IX + 3 Oxygen <=> Protoporphyrin + 3 Hydrogen peroxide (R03222, EC 1.3.3.4). Catalysed by protoporphyrinogen/coproporphyrinogen III oxidase: hemG (MJQ72_03625), MJQ72_25705. Alternatively: Protoporphyrinogen IX + 3 Quinone <=> Protoporphyrin + 3 Hydroquinone (R09489, EC 1.3.5.3). Catalysed by menaquinone-dependent protoporphyrinogen oxidase: MJQ72_01980, MJQ72_21660.
10) Protoporphyrin => Heme. Reaction R00310. No gene is listed for this step.

Heme biosynthesis, bacteria, glutamyl-tRNA => coproporphyrin III => heme (module M00926, partly present):
1) L-Glutamyl-tRNA(Glu) => (S)-4-Amino-5-oxopentanoate. Reaction R04109 (MJQ72_39245), as in step 2 of module M00121.
2) (S)-4-Amino-5-oxopentanoate => 5-Aminolevulinate. Reaction R02272 (MJQ72_38760, hemL), as in step 3 of module M00121.
3) 5-Aminolevulinate => Porphobilinogen. Reaction R00036 (hemB), as in step 4 of module M00121.
4) Porphobilinogen => Hydroxymethylbilane. Reaction R00084 (hemC), as in step 5 of module M00121.
5) Hydroxymethylbilane => Uroporphyrinogen III. Reaction R03165 (MJQ72_35855, MJQ72_35880, MJQ72_39235), as in step 6 of module M00121.
6) Uroporphyrinogen III => Coproporphyrinogen III. Reaction R03197 (hemE), as in step 7 of module M00121.
7) Coproporphyrinogen III => Coproporphyrin III. Coproporphyrinogen III + 3 Oxygen <=> Coproporphyrin III + 3 Hydrogen peroxide (R04178, EC 1.3.3.15). Catalysed by protoporphyrinogen/coproporphyrinogen III oxidase: hemG, MJQ72_25705.
8) Coproporphyrin III => Fe-coproporphyrin III. Reaction R11329. No gene is listed for this step.
9) Fe-coproporphyrin III => Heme. Fe-coproporphyrin III + 2 Hydrogen peroxide <=> Heme + 2 CO2 + 4 H2O (R11522, EC 1.3.98.5). Catalysed by hydrogen peroxide-dependent heme synthase: MJQ72_03620.

Riboflavin biosynthesis, plants and bacteria, GTP => riboflavin/FMN/FAD (module M00125, partly present):
1) GTP => 2,5-Diamino-6-(5-phospho-D-ribosylamino)pyrimidin-4(3H)-one. GTP + 4 H2O <=> Formate + 2,5-Diamino-6-(5-phospho-D-ribosylamino)pyrimidin-4(3H)-one + 2 Orthophosphate (R00425, EC 3.5.4.25). Catalysed by 3,4-dihydroxy 2-butanone 4-phosphate synthase / GTP cyclohydrolase II: MJQ72_00615, MJQ72_02950.
2) 2,5-Diamino-6-(5-phospho-D-ribosylamino)pyrimidin-4(3H)-one => 5-Amino-6-(5'-phosphoribosylamino)uracil. Reaction R03459. No gene is listed for this step.
3) 5-Amino-6-(5'-phosphoribosylamino)uracil => 5-Amino-6-(5'-phospho-D-ribitylamino)uracil. Reaction R03458. No gene is listed for this step.
4) 5-Amino-6-(5'-phospho-D-ribitylamino)uracil => 5-Amino-6-(1-D-ribitylamino)uracil. Reaction R07280. No gene is listed for this step.
5) New starting compound: D-Ribulose 5-phosphate => L-3,4-Dihydroxybutan-2-one 4-phosphate. D-Ribulose 5-phosphate <=> L-3,4-Dihydroxybutan-2-one 4-phosphate + Formate (R07281, EC 4.1.99.12). Catalysed by 3,4-dihydroxy 2-butanone 4-phosphate synthase / GTP cyclohydrolase II: MJQ72_00615, MJQ72_02950.
6) 5-Amino-6-(1-D-ribitylamino)uracil + L-3,4-Dihydroxybutan-2-one 4-phosphate => 6,7-Dimethyl-8-(D-ribityl)lumazine. 5-Amino-6-(1-D-ribitylamino)uracil + L-3,4-Dihydroxybutan-2-one 4-phosphate <=> 6,7-Dimethyl-8-(D-ribityl)lumazine + 2 H2O + Orthophosphate (R04457, EC 2.5.1.78). Catalysed by 6,7-dimethyl-8-ribityllumazine synthase: ribH (MJQ72_02945).
7) 6,7-Dimethyl-8-(D-ribityl)lumazine => Riboflavin. 2 6,7-Dimethyl-8-(D-ribityl)lumazine <=> Riboflavin + 5-Amino-6-(1-D-ribitylamino)uracil (R00066, EC 2.5.1.9). Catalysed by riboflavin synthase: MJQ72_02955.
8) Riboflavin => FMN. ATP + Riboflavin <=> ADP + FMN (R00549, EC 2.7.1.26). Catalysed by riboflavin kinase / FMN adenylyltransferase: MJQ72_04410, MJQ72_05765.
9) FMN => FAD. ATP + FMN <=> Diphosphate + FAD (R00161, EC 2.7.7.2). Catalysed by riboflavin kinase / FMN adenylyltransferase: MJQ72_04410, MJQ72_05765.

De novo pyrimidine biosynthesis, glutamine (+ PRPP) => UMP (module M00051, partly present):
1) L-Glutamine => Carbamoyl phosphate. 2 ATP + L-Glutamine + HCO3- + H2O <=> 2 ADP + Orthophosphate + L-Glutamate + Carbamoyl phosphate (R00575, EC 6.3.5.5). Catalysed by carbamoyl-phosphate synthase small subunit: carA (MJQ72_03045).
2) Carbamoyl phosphate => N-Carbamoyl-L-aspartate. Carbamoyl phosphate + L-Aspartate <=> Orthophosphate + N-Carbamoyl-L-aspartate (R01397, EC 2.1.3.2). Catalysed by aspartate carbamoyltransferase catalytic subunit: MJQ72_03060.
3) N-Carbamoyl-L-aspartate => (S)-Dihydroorotate. (S)-Dihydroorotate + H2O <=> N-Carbamoyl-L-aspartate (R01993, EC 3.5.2.3). Catalysed by dihydroorotase: MJQ72_03055.
4) (S)-Dihydroorotate => Orotate. (S)-Dihydroorotate + Quinone <=> Orotate + Hydroquinone (R01868, EC 1.3.5.2). Catalysed by dihydroorotate dehydrogenase: MJQ72_05525.
5) Orotate + 5-Phospho-alpha-D-ribose 1-diphosphate => Orotidine 5'-phosphate. Orotidine 5'-phosphate + Diphosphate <=> Orotate + 5-Phospho-alpha-D-ribose 1-diphosphate (R01870, EC 2.4.2.10). Catalysed by orotate phosphoribosyltransferase: pyrE (MJQ72_43060).
6) Orotidine 5'-phosphate => UMP. Orotidine 5'-phosphate <=> UMP + CO2 (R00965, EC 4.1.1.23). Catalysed by orotidine-5'-phosphate decarboxylase: pyrF (MJQ72_03035).

Pimeloyl-ACP biosynthesis, BioC-BioH pathway, malonyl-ACP => pimeloyl-ACP (module M00572, partly present):
1) Malonyl-[acyl-carrier protein] => Malonyl-[acp] methyl ester. Reaction R09543. No gene is listed for this step.
2) Malonyl-[acp] methyl ester => 3-Ketoglutaryl-[acp] methyl ester. Malonyl-[acp] methyl ester + Malonyl-[acyl-carrier protein] <=> 3-Ketoglutaryl-[acp] methyl ester + CO2 + Acyl-carrier protein (R10115, EC 2.3.1.179). Catalysed by 3-oxoacyl-[acyl-carrier-protein] synthase II: MJQ72_16615, MJQ72_16630, MJQ72_28320, MJQ72_34830.
3) 3-Ketoglutaryl-[acp] methyl ester => 3-Hydroxyglutaryl-[acp] methyl ester. 3-Ketoglutaryl-[acp] methyl ester + NADPH + H+ <=> 3-Hydroxyglutaryl-[acp] methyl ester + NADP+ (R10116, EC 1.1.1.100). Catalysed by 3-oxoacyl-[acyl-carrier protein] reductase: fabG (MJQ72_02275), MJQ72_04295, MJQ72_07015, MJQ72_07335, MJQ72_09420, fabG (MJQ72_16595), MJQ72_31180, MJQ72_34285, MJQ72_40225, MJQ72_40705, MJQ72_42065, MJQ72_42625.
